Thiamine metabolism in Lactobacillus equicursoris 66c
Subsystem of Lactobacillus sp. 66c (Tjmoutinho/Lactobacillus), a genome-scale metabolic model of Lactobacillus equicursoris 66c. It holds 4 reactions and 4 genes.
The model file names no subsystems; reactions are grouped by the subsystem or pathway that their identifiers have in BiGG, VMH, KEGG or MetaCyc, so a group may be only a fragment of its pathway.

1. ATP:thiamine diphosphotransferase, EC 2.7.6.2
   ATP + Thiamin ⇌ AMP + TPP + H+  (cytosol)
   Genes: 872326_._3_._peg_._1345

2. ATP:thiamin-phosphate phosphotransferase, EC 2.7.4.16
   ATP + H+ + Thiamine phosphate ⇌ ADP + TPP  (cytosol)
   Genes: 872326_._3_._peg_._1620

3. Thiamin hydrolase, EC 3.5.99.2
   H2O + Thiamin → H+ + Toxopyrimidine + 4-Methyl-5--2-hydroxyethyl-thiazole  (cytosol)
   Genes: 872326_._3_._peg_._187

4. 1-Deoxy-D-xylulose-5-phosphate pyruvate-lyase (carboxylating), EC 2.2.1.7
   Pyruvate + H+ + Glyceraldehyde3-phosphate → CO2 + 1-deoxy-D-xylulose5-phosphate  (cytosol)
   Genes: 872326_._3_._peg_._631

Genes: 872326_._3_._peg_._1345, 872326_._3_._peg_._187, 872326_._3_._peg_._631, 872326_._3_._peg_._1620